One subsystem of BL7 (wtscott31/megasphaera-mjr8396c-gem), a genome-scale metabolic model of an organism or community that the file does not name: 3 reactions and 2 genes.

- H+ + NADH + Maleylacetate => NAD + 3-Oxoadipate in the cytosol. 3-oxoadipate:NAD+ oxidoreductase (EC 1.3.1.32), encoded by APHX01000023_1_130 or APHX01000023_1_75.
- H+ + NADPH + Maleylacetate => NADP + 3-Oxoadipate in the cytosol. 3-oxoadipate:NADP+ oxidoreductase (EC 1.3.1.32), encoded by APHX01000023_1_130 or APHX01000023_1_75.
- H+ + NADH + 5-Methylmaleylacetate => NAD + 2-Methyl-3-oxoadipate in the cytosol. maleylacetate reductase (EC 1.3.1.32), encoded by APHX01000023_1_130 or APHX01000023_1_75.

Subsystem: 3-chlorocatechol degradation II (ortho)